A KEGG organism pathway
Organism: Mesorhizobium sp. ANAO-SY3R2 (Prokaryotes > Bacteria > Alphaproteobacteria > Mesorhizobium)
Derived from the reference map by orthology, which does not show that the pathway is active here.

Reaction sequence 1:
1. Acetyl-CoA + Oxaloacetate <=> Citrate. Citrate + CoA <=> Acetyl-CoA + H2O + Oxaloacetate (R00351, EC 2.3.3.1). Catalysed by citrate synthase: gltA (ABSY17_12580).
2. Citrate <=> cis-Aconitate. Citrate <=> cis-Aconitate + H2O (R01325, EC 4.2.1.3). Catalysed by aconitate hydratase A / 2-methylisocitrate dehydratase: acnA (ABSY17_24855).
3. cis-Aconitate <=> Isocitrate. Isocitrate <=> cis-Aconitate + H2O (R01900, EC 4.2.1.3). Catalysed by aconitate hydratase A / 2-methylisocitrate dehydratase: acnA.
4. Isocitrate => Glyoxylate. Isocitrate <=> Succinate + Glyoxylate (R00479, EC 4.1.3.1). Catalysed by isocitrate/methylisocitrate lyase: aceA (ABSY17_19345).
5. Acetyl-CoA + Glyoxylate <=> (S)-Malate. (S)-Malate + CoA <=> Acetyl-CoA + H2O + Glyoxylate (R00472, EC 2.3.3.9). Catalysed by malate synthase: ABSY17_21315.
6. (S)-Malate <=> Oxaloacetate. (S)-Malate + NAD+ <=> Oxaloacetate + NADH + H+ (R00342, EC 1.1.1.37). Catalysed by malate dehydrogenase: mdh (ABSY17_24860).

Reaction sequence 2:
1. Propanoyl-CoA => (S)-Methylmalonyl-CoA. ATP + Propanoyl-CoA + HCO3- <=> ADP + Orthophosphate + (S)-Methylmalonyl-CoA (R01859, EC 6.4.1.3). Catalysed by propionyl-CoA carboxylase alpha subunit: ABSY17_24090; propionyl-CoA carboxylase beta subunit: ABSY17_24095.
2. (S)-Methylmalonyl-CoA => (R)-Methylmalonyl-CoA. (R)-Methylmalonyl-CoA <=> (S)-Methylmalonyl-CoA (R02765, EC 5.1.99.1). Catalysed by methylmalonyl-CoA/ethylmalonyl-CoA epimerase: mce (ABSY17_11205).
3. (R)-Methylmalonyl-CoA <=> Succinyl-CoA (R00833, EC 5.4.99.2). Catalysed by methylmalonyl-CoA mutase: scpA (ABSY17_24085).

Further reactions:
  Acetyl-CoA => Acetoacetyl-CoA. 2 Acetyl-CoA <=> CoA + Acetoacetyl-CoA (R00238, EC 2.3.1.9). Catalysed by acetyl-CoA C-acetyltransferase: ABSY17_01920, ABSY17_01950, ABSY17_04855, ABSY17_18360, ABSY17_20160.
  Acetoacetyl-CoA => (R)-3-Hydroxybutanoyl-CoA. (R)-3-Hydroxybutanoyl-CoA + NADP+ <=> Acetoacetyl-CoA + NADPH + H+ (R01977, EC 1.1.1.36). Catalysed by acetoacetyl-CoA reductase: ABSY17_04005, ABSY17_04860, ABSY17_13525.
  (2S)-Ethylmalonyl-CoA <=> (2R)-Ethylmalonyl-CoA (R09979, EC 5.1.99.1). Catalysed by methylmalonyl-CoA/ethylmalonyl-CoA epimerase: mce.
  2-Phosphoglycolate => Glycolate. 2-Phosphoglycolate + H2O <=> Glycolate + Orthophosphate (R01334, EC 3.1.3.18). Catalysed by phosphoglycolate phosphatase: ABSY17_12125, ABSY17_12780, ABSY17_20400.
  Glycolate + Oxygen <=> Glyoxylate + Hydrogen peroxide (R00475, EC 1.1.3.15). Catalysed by glycolate dehydrogenase FAD-linked subunit: ABSY17_19185; glycolate dehydrogenase FAD-binding subunit: glcE (ABSY17_19175); glycolate dehydrogenase iron-sulfur subunit: glcF (ABSY17_19165).
  Glyoxylate + L-Glutamate => 2-Oxoglutarate + Glycine. Glycine + 2-Oxoglutarate <=> Glyoxylate + L-Glutamate (R00372, EC 2.6.1.-). Catalysed by 2-aminoadipate transaminase: ABSY17_19055.
  Glyoxylate => Glycine. L-Alanine + Glyoxylate <=> Pyruvate + Glycine (R00369, EC 2.6.1.-). Catalysed by 2-aminoadipate transaminase: ABSY17_19055.
  Glycine => L-Serine. 5,10-Methylenetetrahydrofolate + Glycine + H2O <=> Tetrahydrofolate + L-Serine (R00945, EC 2.1.2.1). Catalysed by glycine hydroxymethyltransferase: glyA (ABSY17_16450).
  Hydroxypyruvate => D-Glycerate. D-Glycerate + NAD+ <=> Hydroxypyruvate + NADH + H+ (R01388, EC 1.1.1.26). Catalysed by glyoxylate reductase: ABSY17_21135.
  Glycine => Ammonia. Glycine + Tetrahydrofolate + NAD+ <=> 5,10-Methylenetetrahydrofolate + Ammonia + CO2 + NADH + H+ (R01221, EC 1.4.1.27). Catalysed by glycine cleavage system P protein (glycine dehydrogenase): gcvP (ABSY17_14535); dihydrolipoyl dehydrogenase: lpdA (ABSY17_02120), lpdA (ABSY17_06130), lpdA (ABSY17_12690), lpdA (ABSY17_24895); glycine cleavage system T protein (aminomethyltransferase): gcvT (ABSY17_14525); glycine cleavage system H protein: gcvH (ABSY17_14530).
  Oxalate => Formate. Oxalate <=> Formate + CO2 (R00522, EC 4.1.1.2). Catalysed by oxalate decarboxylase: ABSY17_08005.
  Formate <=> CO2. Formate + NAD+ <=> H+ + CO2 + NADH (R00519, EC 1.17.1.9). Catalysed by formate dehydrogenase major subunit: fdnG (ABSY17_02710), fdhF (ABSY17_20445); formate dehydrogenase iron-sulfur subunit: fdxH (ABSY17_02705), ABSY17_20440; formate dehydrogenase subunit delta: ABSY17_20455; formate dehydrogenase subunit gamma: ABSY17_02700, ABSY17_20435.
  Glycolate => Glyoxylate. Glycolate + Acceptor <=> Glyoxylate + Reduced acceptor (R00476, EC 1.1.99.14). Catalysed by glycolate dehydrogenase FAD-linked subunit: ABSY17_19185; glycolate dehydrogenase FAD-binding subunit: glcE; glycolate dehydrogenase iron-sulfur subunit: glcF.
  Glycolate <=> Glyoxylate. Glycolate + NAD+ <=> Glyoxylate + NADH + H+ (R00717, EC 1.1.1.26). Catalysed by glyoxylate reductase: ABSY17_21135.
  L-Glutamate => L-Glutamine. ATP + L-Glutamate + Ammonia <=> ADP + Orthophosphate + L-Glutamine (R00253, EC 6.3.1.2). Catalysed by glutamine synthetase: ABSY17_07330, ABSY17_07555, ABSY17_12790, glnA (ABSY17_12815), ABSY17_19325, ABSY17_19365.
  D-Glycerate => 2-Phospho-D-glycerate. D-Glycerate + ATP <=> 2-Phospho-D-glycerate + ADP (R08572, EC 2.7.1.165). Catalysed by glycerate 2-kinase: ABSY17_07320.
  Acetate => Acetyl-CoA. ATP + Acetate + CoA <=> AMP + Diphosphate + Acetyl-CoA (R00235, EC 6.2.1.1). Catalysed by acetyl-CoA synthetase: ABSY17_02765, ABSY17_06795, acs (ABSY17_25310).
  4-Hydroxy-2-oxoglutarate <=> Pyruvate + Glyoxylate (R00470, EC 4.1.3.42). Catalysed by 2-dehydro-3-deoxyphosphogluconate aldolase / (4S)-4-hydroxy-2-oxoglutarate aldolase: ABSY17_07865.
  N-Formylderivatives => Formate. N-Formyl-L-glutamate + H2O <=> Formate + L-Glutamate (R00525, EC 3.5.1.68). Catalysed by N-formylglutamate deformylase: hutG (ABSY17_17000).
  N-Formylderivatives => Formate. 10-Formyltetrahydrofolate + H2O <=> Formate + Tetrahydrofolate (R00944, EC 3.5.1.10). Catalysed by formyltetrahydrofolate deformylase: purU (ABSY17_08315).

Other genes on the map:
  ABSY17_21005: glyoxylate/hydroxypyruvate reductase

This pathway is Glyoxylate and dicarboxylate metabolism - Mesorhizobium sp. ANAO-SY3R2.
KEGG pathway mess00630
Class: Metabolism > Carbohydrate metabolism

Modules complete in this genome:
  Glyoxylate cycle (M00012)
  Propanoyl-CoA metabolism, propanoyl-CoA => succinyl-CoA (M00741)
  Glycine cleavage system (M00621)
